Quorum sensing - Nocardioides sp. WV_118_6
KEGG pathway nocw02024
Organism: Nocardioides sp. WV_118_6 (Prokaryotes > Bacteria > Actinomycetota > Nocardioides)
Derived from the reference map by orthology, which does not show that the pathway is active here.
Only part of this genome's gene assignments is listed here.
Class: Cellular Processes > Cellular community - prokaryotes

[Genes]
* ribA (ABFU82_21835): GTP cyclohydrolase II [K01497; EC 3.5.4.25]
* ABFU82_04345: 3-deoxy-7-phosphoheptulonate synthase class II [K01626; EC 2.5.1.54]
* ABFU82_19085: AMP-binding protein [K01897; EC 6.2.1.3]
* ABFU82_23560: AMP-binding protein [K01897; EC 6.2.1.3]
* ABFU82_17190: ABC transporter ATP-binding protein [K01996]
* ABFU82_19250: ABC transporter substrate-binding protein [K01999]
* ABFU82_02695: ABC transporter ATP-binding protein [K02031]
* ABFU82_23530: ABC transporter substrate-binding protein [K02035]
* ABFU82_26470: ABC transporter ATP-binding protein [K02052]
* ABFU82_15605: ABC transporter permease subunit [K02054]
* ABFU82_15610: extracellular solute-binding protein [K02055]
* secA (ABFU82_01770): preprotein translocase subunit SecA [K03070; EC 7.4.2.8]
* secE (ABFU82_24505): preprotein translocase subunit SecE [K03073]
* secG (ABFU82_07130): preprotein translocase subunit SecG [K03075]
* secY (ABFU82_13950): preprotein translocase subunit SecY [K03076]
* ffh (ABFU82_11295): signal recognition particle subunit SRP54 [K03106; EC 3.6.5.4]
* ftsY (ABFU82_11330): fused signal recognition particle receptor [K03110]
* yajC (ABFU82_07920): preprotein translocase subunit YajC [K03210]
* yidC (ABFU82_19135): YidC/Oxa1 family membrane protein insertase [K03217]
* yidC (ABFU82_20165): YidC/Oxa1 family membrane protein insertase [K03217]
* ribD (ABFU82_05545): diaminohydroxyphosphoribosylaminopyrimidine deaminase / 5-amino-6-(5-phosphoribosylamino)uracil reductase [K11752; EC 3.5.4.26, 1.1.1.193]
* ABFU82_08860: APC family permease [K20265]
